Cardiolipin Biosynthesis CL(18:4(6Z,9Z,12Z,15Z)/18:4(6Z,9Z,12Z,15Z)/20:2(11Z,14Z)/22:5(4Z,7Z,10Z,13Z,16Z)) (SMP0660715)

Organism: Rattus norvegicus
Category: Metabolite Pathway / Metabolic

Summary
Cardiolipin (CL) is an important component of the inner mitochondrial membrane where it constitutes about 20% of the total lipid composition. It is essential for the optimal function of numerous enzymes that are involved in mitochondrial energy metabolism (Wikipedia). Cardiolipin biosynthesis occurs mainly in the mitochondria, but there also exists an alternative synthesis route for CDP-diacylglycerol that takes place in the endoplasmic reticulum. This second route may supplement this pathway. All membrane-localized enzymes are coloured dark green in the image. First, dihydroxyacetone phosphate (or glycerone phosphate) from glycolysis is used by the cytosolic enzyme glycerol-3-phosphate dehydrogenase [NAD(+)] to synthesize sn-glycerol 3-phosphate. Second, the mitochondrial outer membrane enzyme glycerol-3-phosphate acyltransferase esterifies an acyl-group to the sn-1 position of sn-glycerol 3-phosphate to form 1-acyl-sn-glycerol 3-phosphate (lysophosphatidic acid or LPA). Third, the enzyme 1-acyl-sn-glycerol-3-phosphate acyltransferase converts LPA into phosphatidic acid (PA or 1,2-diacyl-sn-glycerol 3-phosphate) by esterifying an acyl-group to the sn-2 position of the glycerol backbone. PA is then transferred to the inner mitochondrial membrane to continue cardiolipin synthesis. Fourth, magnesium-dependent phosphatidate cytidylyltransferase catalyzes the conversion of PA into CDP-diacylglycerol. Fifth, CDP-diacylglycerol--glycerol-3-phosphate 3-phosphatidyltransferase synthesizes phosphatidylglycerophosphate (PGP). Sixth, phosphatidylglycerophosphatase and protein-tyrosine phosphatase dephosphorylates PGP to form phosphatidylglycerol (PG). Last, cardiolipin synthase catalyzes the synthesis of cardiolipin by transferring a phosphatidyl group from a second CDP-diacylglycerol to PG. It requires a divalent metal cation cofactor.

References
PMID 15057822, PMID 22673903, PMID 15489334, PMID 15632090